One subsystem of Path2Models BMID000000140549, a genome-scale metabolic model of Shewanella frigidimarina (strain NCIMB 400): 57 reactions and 81 genes.
The model assigns no subsystems; reactions are grouped by the KEGG pathway of their KEGG reaction, so a group may be only a fragment of its pathway. Arrows are two-way because the pipeline did not curate directions.

1. L-Glutamate:ammonia ligase (ADP-forming), EC 6.3.1.2
   H(+) + L-glutamine zwitterion + ADP + phosphate <-> NH4(+) + ATP + L-glutamate  (intracellular)
   Genes: glnA or SFRI_RS15560 or glsB or MetaCyc_GIXS_341_MONOMER or MetaCyc_GIXS_3125_MONOMER

2. L-glutamate:NAD+ oxidoreductase (deaminating), EC 1.4.1.2, 1.4.1.3, 1.4.1.4
   H2O + NAD(+) + L-glutamate <-> H(+) + NADH(2-) + NH4(+) + 2-oxoglutarate  (intracellular)
   Genes: SFRI_RS11455 or SFRI_RS10935 or gltB or SFRI_RS15255 or MetaCyc_GIXS_2304_MONOMER

3. N2-Acetyl-L-ornithine:2-oxoglutarate aminotransferase, EC 2.6.1.11
   2-oxoglutarate + N(2)-acetyl-L-ornithine zwitterion <-> 2-acetamido-5-oxopentanoate + L-glutamate  (intracellular)
   Genes: SFRI_RS17010 or MetaCyc_GIXS_3413_MONOMER

4. N-acetyl-L-glutamate-5-semialdehyde:NADP+ 5-oxidoreductase (phosphrylating), EC 1.2.1.38
   H(+) + N-acetyl-L-gamma-glutamyl phosphate(3-) + NADPH <-> 2-acetamido-5-oxopentanoate + NADP(+) + phosphate  (intracellular)
   Genes: argC or MetaCyc_GIXS_207_MONOMER

5. (S)-1-pyrroline-5-carboxylate:NADP+ oxidoreductase, EC 1.5.1.12
   2 H2O + (S)-1-pyrroline-5-carboxylate + NADP(+) <-> H(+) + NADPH + L-glutamate  (intracellular)
   Genes: putA or MetaCyc_GIXS_591_MONOMER

6. L-Glutamine amidohydrolase, EC 1.4.1.13, 1.4.7.1, 3.5.1.2, 3.5.1.38, 4.3.3.6, 6.3.5.4, 6.3.5.5
   H2O + L-glutamine zwitterion <-> NH4(+) + L-glutamate  (intracellular)
   Genes: glsB or glnA or SFRI_RS15560 or MetaCyc_GIXS_571_MONOMER or MetaCyc_GIXS_657_MONOMER or MetaCyc_GIXS_1667_MONOMER or MetaCyc_GIXS_2841_MONOMER or MetaCyc_GIXS_1015_MONOMER or MetaCyc_GIXS_1016_MONOMER or MetaCyc_GIXS_2981_MONOMER or MetaCyc_GIXS_3064_MONOMER or MetaCyc_GIXS_3065_MONOMER

7. (S)-1-pyrroline-5-carboxylate:NAD+ oxidoreductase, EC 1.5.1.-, 1.5.1.12
   2 H2O + (S)-1-pyrroline-5-carboxylate + NAD(+) <-> H(+) + NADH(2-) + L-glutamate  (intracellular)
   Genes: putA

8. acetyl-CoA:L-glutamate N-acetyltransferase, EC 2.1.4.1, 2.3.1.1
   H(+) + CoA + N-acetyl-L-glutamate(2-) <-> acetyl-CoA(4-) + L-glutamate  (intracellular)
   Genes: argA or MetaCyc_GIXS_3953_MONOMER

9. L-erythro-4-hydroxyglutamate:2-oxoglutarate aminotransferase, EC 2.6.1.1, 2.6.1.23
   2-oxoglutarate + 4-hydroxy-L-glutamate(1-) <-> L-glutamate + D-4-hydroxy-2-oxoglutarate  (intracellular)
   Genes: SFRI_RS10935

10. D-4-Hydroxy-2-oxoglutarate glyoxylate-lyase, EC 4.1.1.3, 4.1.2.14, 4.1.3.16
   pyruvate + glyoxylate <-> D-4-hydroxy-2-oxoglutarate  (intracellular)
   Genes: SFRI_RS05505 or oadA or SFRI_RS05515 or SFRI_RS09745

11. D-Aspartate:2-oxoglutarate aminotransferase, EC 2.6.1.21
   4-hydroxy-L-glutamate(1-) + oxaloacetate <-> D-4-hydroxy-2-oxoglutarate + D-aspartate(1-)  (intracellular)
   Genes: SFRI_RS10935

12. N-succinyl-L-glutamate amidohydrolase, EC 3.5.1.96
   succinate(2-) + L-glutamate <-> N-(3-carboxylatopropanoyl)-L-glutamate(3-) + H2O  (intracellular)
   Genes: astE or MetaCyc_GIXS_559_MONOMER or MetaCyc_GIXS_1264_MONOMER or MetaCyc_GIXS_2003_MONOMER

13. N-succinyl-L-glutamate 5-semialdehyde:NAD+ oxidoreductase, EC 1.2.1.71
   2 H(+) + NADH(2-) + N-(3-carboxylatopropanoyl)-L-glutamate(3-) <-> N-succinyl-L-glutamic 5-semialdehyde(2-) + H2O + NAD(+)  (intracellular)
   Genes: astD or MetaCyc_GIXS_977_MONOMER or MetaCyc_GIXS_2106_MONOMER or MetaCyc_GIXS_3411_MONOMER

14. L-Proline:NAD+ 5-oxidoreductase, EC 1.5.1.2, 1.5.99.8
   H(+) + H(+) + NADH(2-) + (S)-1-pyrroline-5-carboxylate <-> L-proline + NAD(+)  (intracellular)
   Genes: proC or proC or putA

15. trans-4-Hydroxy-L-proline:NAD+ 5-oxidoreductase, EC 1.5.1.12, 1.5.1.2
   H(+) + H(+) + NADH(2-) + 1-pyrroline-3-hydroxy-5-carboxylate <-> NAD(+) + trans-4-hydroxy-L-proline zwitterion  (intracellular)
   Genes: proC or proC

16. trans-4-Hydroxy-L-proline:NADP+ 5-oxidoreductase, EC 1.5.1.12, 1.5.1.2
   H(+) + H(+) + NADPH + 1-pyrroline-3-hydroxy-5-carboxylate <-> NADP(+) + trans-4-hydroxy-L-proline zwitterion  (intracellular)
   Genes: proC or proC

17. trans-4-Hydroxy-L-proline:(acceptor) oxidoreductase, EC 1.5.-.-, 1.5.1.12, 1.5.99.8
   H(+) + FADH2 + 1-pyrroline-3-hydroxy-5-carboxylate <-> trans-4-hydroxy-L-proline zwitterion + FAD  (intracellular)
   Genes: proC or proC

18. L-Proline,2-oxoglutarate:oxygen oxidoreductase (4-hydroxylating), EC 1.14.11.-, 1.14.11.2, 1.14.11.29
   CO(2) + succinate(2-) + trans-4-hydroxy-L-proline zwitterion <-> L-proline + 2-oxoglutarate + dioxygen  (intracellular)
   Genes: MetaCyc_GIXS_924_MONOMER

19. L-Glutamate:NADP+ oxidoreductase (deaminating), EC 1.4.1.13, 1.4.1.2, 1.4.1.3, 1.4.1.4
   H2O + NADP(+) + L-glutamate <-> H(+) + NH4(+) + 2-oxoglutarate + NADPH  (intracellular)
   Genes: SFRI_RS10935 or SFRI_RS11455 or gltB or SFRI_RS15255 or MetaCyc_GIXS_3064_MONOMER or MetaCyc_GIXS_3065_MONOMER

20. N2-succinyl-L-ornithine:2-oxoglutarate 5-aminotransferase, EC 2.6.1.81
   N(2)-succinyl-L-ornithinate(1-) + 2-oxoglutarate <-> N-succinyl-L-glutamic 5-semialdehyde(2-) + L-glutamate  (intracellular)
   Genes: MetaCyc_GIXS_3413_MONOMER

21. L-Glutamate 5-semialdehyde:NAD+ oxidoreductase, EC 1.5.1.12
   H2O + L-glutamic 5-semialdehyde zwitterion + NAD(+) <-> 2 H(+) + NADH(2-) + L-glutamate  (intracellular)
   Genes: putA

22. ATP:L-glutamate 5-phosphotransferase, EC 2.7.2.11
   ATP + L-glutamate <-> L-gamma-glutamyl phosphate(2-) + ADP  (intracellular)
   Genes: proB or proB or MetaCyc_GIXS_803_MONOMER or MetaCyc_GIXS_1006_MONOMER

23. L-glutamate-5-semialdehyde:NADP+ 5-oxidoreductase (phosphorylating), EC 1.2.1.41
   H(+) + L-gamma-glutamyl phosphate(2-) + NADPH <-> L-glutamic 5-semialdehyde zwitterion + NADP(+) + phosphate  (intracellular)
   Genes: SFRI_RS03955 or SFRI_RS04970 or MetaCyc_GIXS_802_MONOMER or MetaCyc_GIXS_1007_MONOMER

24. R03314
   H(+) + H2O + (S)-1-pyrroline-5-carboxylate <-> L-glutamic 5-semialdehyde zwitterion  (intracellular)

25. L-Proline:NADP+ 5-oxidoreductase, EC 1.5.1.2
   2 H(+) + (S)-1-pyrroline-5-carboxylate + NADPH <-> L-proline + NADP(+)  (intracellular)
   Genes: proC or proC or putA or MetaCyc_GIXS_801_MONOMER or MetaCyc_GIXS_2972_MONOMER

26. L-1-Pyrroline-3-hydroxy-5-carboxylate:NADP+ oxidoreductase, EC 1.5.1.12
   2 H2O + NADP(+) + 1-pyrroline-3-hydroxy-5-carboxylate <-> H(+) + 4-hydroxy-L-glutamate(1-) + NADPH  (intracellular)
   Genes: putA

27. L-1-Pyrroline-3-hydroxy-5-carboxylate:NAD+ oxidoreductase, EC 1.5.1.-, 1.5.1.12
   2 H2O + NAD(+) + 1-pyrroline-3-hydroxy-5-carboxylate <-> H(+) + NADH(2-) + 4-hydroxy-L-glutamate(1-)  (intracellular)
   Genes: putA or MetaCyc_GIXS_591_MONOMER

28. L-erythro-4-Hydroxyglutamate:NAD+ oxidoreductase, EC 1.5.1.12, 1.5.99.8
   H2O + L-4-hydroxyglutamate semialdehyde + NAD(+) <-> 2 H(+) + NADH(2-) + 4-hydroxy-L-glutamate(1-)  (intracellular)
   Genes: putA

29. R07417, EC 1.2.1.-
   H(+) + H(+) + NADH(2-) + 4-(L-gamma-glutamylamino)butanoate <-> gamma-glutamyl-gamma-aminobutyraldehyde + H2O + NAD(+)  (intracellular)
   Genes: SFRI_RS15610

30. R07415, EC 1.4.3.-
   gamma-L-glutamylputrescinium(1+) + H2O + dioxygen <-> gamma-glutamyl-gamma-aminobutyraldehyde + NH4(+) + hydrogen peroxide  (intracellular)
   Genes: SFRI_RS15530

31. R07418, EC 1.2.1.-
   2 H(+) + 4-(L-gamma-glutamylamino)butanoate + NADPH <-> gamma-glutamyl-gamma-aminobutyraldehyde + H2O + NADP(+)  (intracellular)
   Genes: SFRI_RS15610

32. 4-Aminobutyraldehyde:NAD+ oxidoreductase, EC 1.2.1.3
   H2O + 4-ammoniobutanal + NADP(+) <-> 2 H(+) + 4-aminobutanoate + NADPH  (intracellular)
   Genes: SFRI_RS04540

33. 4-aminobutanal:NAD+ 1-oxidoreductase, EC 1.2.1.-, 1.2.1.19, 1.2.1.3
   H2O + 4-ammoniobutanal + NAD(+) <-> 2 H(+) + NADH(2-) + 4-aminobutanoate  (intracellular)
   Genes: SFRI_RS04540

34. N4-Acetylaminobutanal:NAD+ oxidoreductase, EC 1.2.1.3
   2 H(+) + NADH(2-) + 4-acetamidobutanoate <-> 4-acetamidobutanal + H2O + NAD(+)  (intracellular)
   Genes: SFRI_RS04540 or MetaCyc_GIXS_977_MONOMER or MetaCyc_GIXS_2106_MONOMER or MetaCyc_GIXS_923_MONOMER or MetaCyc_GIXS_3135_MONOMER

35. 4-Guanidinobutanamide amidohydrolase, EC 3.5.1.4
   H2O + 4-guanidiniumylbutanamide(1+) <-> 4-guanidinobutanoic acid zwitterion + NH4(+)  (intracellular)
   Genes: SFRI_RS08325 or MetaCyc_GIXS_1681_MONOMER

36. Agmatine iminohydrolase, EC 3.5.3.12
   H2O + agmatinium(2+) <-> N-carbamoylputrescinium(1+) + NH4(+)  (intracellular)
   Genes: aguA or MetaCyc_GIXS_1680_MONOMER

37. N-Carbamoylputrescine amidohydrolase, EC 3.5.1.53
   2 H(+) + N-carbamoylputrescinium(1+) + H2O <-> putrescine + CO(2) + NH4(+)  (intracellular)

38. S-adenosyl-L-methionine carboxy-lyase [(5-deoxy-5-adenosyl)(3-aminopropyl)methylsulfonium-forming], EC 4.1.1.50
   H(+) + S-adenosyl-L-methionine <-> CO(2) + S-adenosylmethioninaminium  (intracellular)
   Genes: SFRI_RS08760 or MetaCyc_GIXS_1764_MONOMER

39. S-adenosylmethioninamine:putrescine 3-aminopropyltransferase, EC 2.5.1.16
   H(+) + spermidine(3+) + 5'-S-methyl-5'-thioadenosine <-> putrescine + S-adenosylmethioninaminium  (intracellular)
   Genes: SFRI_RS16835 or MetaCyc_GIXS_544_MONOMER or MetaCyc_GIXS_3378_MONOMER

40. S-adenosylmethioninamine:spermidine 3-aminopropyltransferase, EC 2.5.1.16, 2.5.1.22
   H(+) + 5'-S-methyl-5'-thioadenosine + spermine(4+) <-> spermidine(3+) + S-adenosylmethioninaminium  (intracellular)
   Genes: SFRI_RS16835

41. putrescine:pyruvate aminotransferase, EC 2.6.1.-
   putrescine + pyruvate <-> L-alanine zwitterion + 4-ammoniobutanal  (intracellular)
   Genes: SFRI_RS15555

42. Agmatine amidinohydrolase, EC 3.5.3.11
   H2O + agmatinium(2+) <-> urea + putrescine  (intracellular)
   Genes: MetaCyc_GIXS_498_MONOMER

43. L-Arginine amidinohydrolase, EC 3.5.3.1
   H2O + L-argininium(1+) <-> L-ornithinium(1+) + urea  (intracellular)
   Genes: MetaCyc_GIXS_498_MONOMER

44. Carbamoyl-phosphate:L-ornithine carbamoyltransferase, EC 2.1.3.3
   H(+) + L-citrulline zwitterion + phosphate <-> L-ornithinium(1+) + carbamoyl phosphate(2-)  (intracellular)
   Genes: SFRI_RS01035 or MetaCyc_GIXS_209_MONOMER

45. N2-Acetyl-L-ornithine amidohydrolase, EC 3.5.1.14, 3.5.1.16
   H2O + N(2)-acetyl-L-ornithine zwitterion <-> L-ornithinium(1+) + acetate  (intracellular)
   Genes: argE or MetaCyc_GIXS_206_MONOMER

46. N2-Acetyl-L-ornithine:L-glutamate N-acetyltransferase, EC 2.3.1.35
   L-ornithinium(1+) + N-acetyl-L-glutamate(2-) <-> N(2)-acetyl-L-ornithine zwitterion + L-glutamate  (intracellular)
   Genes: argE

47. L-ornithine ammonia-lyase (cyclizing; L-proline-forming), EC 4.3.1.12
   L-ornithinium(1+) <-> L-proline + NH4(+)  (intracellular)

48. N2-succinyl-L-arginine iminohydrolase (decarboxylating), EC 2.6.1.69, 3.5.3.23
   2 H(+) + N(2)-(3-carboxylatopropionyl)-L-arginine(1-) + 2 H2O <-> N(2)-succinyl-L-ornithinate(1-) + CO(2) + 2 NH4(+)  (intracellular)
   Genes: astB or MetaCyc_GIXS_2562_MONOMER

49. L-arginine carboxy-lyase (agmatine-forming), EC 4.1.1.19
   H(+) + L-argininium(1+) <-> CO(2) + agmatinium(2+)  (intracellular)
   Genes: speA or MetaCyc_GIXS_1763_MONOMER

50. ATP:carbamate phosphotransferase, EC 2.7.2.2
   2 H(+) + carbamoyl phosphate(2-) + ADP <-> CO(2) + NH4(+) + ATP  (intracellular)

51. Carbon-dioxide:ammonia ligase (ADP-forming,carbamate-phosphorylating), EC 6.3.4.16
   3 H(+) + carbamoyl phosphate(2-) + 2 ADP + phosphate <-> CO(2) + NH4(+) + H2O + 2 ATP  (intracellular)
   Genes: MetaCyc_GIXS_571_MONOMER or MetaCyc_GIXS_2841_MONOMER

52. L-proline:(acceptor) oxidoreductase, EC 1.5.99.8
   H(+) + AH2 + (S)-1-pyrroline-5-carboxylate <-> L-proline + an oxidized electron acceptor  (intracellular)
   Genes: putA or proC or proC

53. N-acetyl-L-citrulline amidohydrolase, EC 3.5.1.16, 3.5.1.-
   H2O + N-acetyl-L-citrullinate <-> L-citrulline zwitterion + acetate  (intracellular)
   Genes: argE or MetaCyc_GIXS_206_MONOMER

54. L-Citrulline:L-aspartate ligase (AMP-forming), EC 6.3.4.5
   H(+) + diphosphate(3-) + AMP + (N(omega)-L-arginino)succinate(1-) <-> L-citrulline zwitterion + ATP + L-aspartate(1-)  (intracellular)
   Genes: SFRI_RS01040 or MetaCyc_GIXS_210_MONOMER

55. ATP:N-acetyl-L-glutamate 5-phosphotransferase, EC 2.7.2.8
   ATP + N-acetyl-L-glutamate(2-) <-> N-acetyl-L-gamma-glutamyl phosphate(3-) + ADP  (intracellular)
   Genes: argB or MetaCyc_GIXS_208_MONOMER

56. succinyl-CoA:L-arginine N2-succinyltransferase, EC 2.3.1.109
   H(+) + CoA + N(2)-(3-carboxylatopropionyl)-L-arginine(1-) <-> L-argininium(1+) + succinyl-CoA(5-)  (intracellular)
   Genes: astA

57. 2-(Nomega-L-arginino)succinate arginine-lyase (fumarate-forming), EC 4.3.2.1
   L-argininium(1+) + fumarate(2-) <-> (N(omega)-L-arginino)succinate(1-)  (intracellular)
   Genes: argH or MetaCyc_GIXS_211_MONOMER

Genes: SFRI_RS01040, MetaCyc_GIXS_210_MONOMER, argH, MetaCyc_GIXS_211_MONOMER, SFRI_RS11455, SFRI_RS10935, gltB, SFRI_RS15255, MetaCyc_GIXS_2304_MONOMER, glnA, SFRI_RS15560, glsB, MetaCyc_GIXS_341_MONOMER, MetaCyc_GIXS_3125_MONOMER, MetaCyc_GIXS_571_MONOMER, MetaCyc_GIXS_657_MONOMER, MetaCyc_GIXS_1667_MONOMER, MetaCyc_GIXS_2841_MONOMER, MetaCyc_GIXS_1015_MONOMER, MetaCyc_GIXS_1016_MONOMER, MetaCyc_GIXS_2981_MONOMER, MetaCyc_GIXS_3064_MONOMER, MetaCyc_GIXS_3065_MONOMER, putA, MetaCyc_GIXS_591_MONOMER, SFRI_RS16835, MetaCyc_GIXS_544_MONOMER, MetaCyc_GIXS_3378_MONOMER, SFRI_RS08760, MetaCyc_GIXS_1764_MONOMER, SFRI_RS01035, MetaCyc_GIXS_209_MONOMER, argA, MetaCyc_GIXS_3953_MONOMER, argB, MetaCyc_GIXS_208_MONOMER, argC, MetaCyc_GIXS_207_MONOMER, SFRI_RS17010, MetaCyc_GIXS_3413_MONOMER, argE, MetaCyc_GIXS_206_MONOMER, proC, MetaCyc_GIXS_801_MONOMER, MetaCyc_GIXS_2972_MONOMER, SFRI_RS05505, oadA, SFRI_RS05515, SFRI_RS09745, SFRI_RS08325, MetaCyc_GIXS_1681_MONOMER, speA, MetaCyc_GIXS_1763_MONOMER, aguA, MetaCyc_GIXS_1680_MONOMER, astA, astB, MetaCyc_GIXS_2562_MONOMER, astD, MetaCyc_GIXS_977_MONOMER, MetaCyc_GIXS_2106_MONOMER, MetaCyc_GIXS_3411_MONOMER, astE, MetaCyc_GIXS_559_MONOMER, MetaCyc_GIXS_1264_MONOMER, MetaCyc_GIXS_2003_MONOMER, proB, MetaCyc_GIXS_803_MONOMER, MetaCyc_GIXS_1006_MONOMER, SFRI_RS03955, SFRI_RS04970, MetaCyc_GIXS_802_MONOMER, MetaCyc_GIXS_1007_MONOMER, SFRI_RS15530, SFRI_RS15610, SFRI_RS15555, SFRI_RS04540, MetaCyc_GIXS_923_MONOMER, MetaCyc_GIXS_3135_MONOMER, MetaCyc_GIXS_924_MONOMER, MetaCyc_GIXS_498_MONOMER

Subsystem: Arginine and proline metabolism